SRR9222121.asm1 (Gibbons-Lab/2021_microbiome_course_data): Valine, leucine, and isoleucine metabolism
Organism: an organism or community that the file does not name
23 reactions and 26 genes.
The model file names no subsystems; reactions are grouped by the subsystem or pathway that their identifiers have in BiGG, VMH, KEGG or MetaCyc, so a group may be only a fragment of its pathway.

- (S)-3-Hydroxyisobutyryl-CoA + H2O -> 3-Hydroxy-2-methylpropanoate + CoA + H+ in the cytosol. 3-hydroxyisobutyryl-CoA hydrolase (EC 3.1.2.4), no gene assigned.
- 2 Isobutyryl-CoA + O2 -> 2 2-Methylprop-2-enoyl-CoA + 2 H2O in the cytosol. Acyl CoA dehydrogenase  isobutyryl CoA (EC 1.3.99.2), no gene assigned.
- (R)-2,3-Dihydroxy-3-methylbutanoate -> 3-Methyl-2-oxobutanoate + H2O in the cytosol. Dihydroxy-acid dehydratase (2,3-dihydroxy-3-methylbutanoate) (EC 4.2.1.9), encoded by k141_730_1.
- 3-Methyl-2-oxobutanoate + Acetyl-CoA + H2O -> 3-Carboxy-3-hydroxy-4-methylpentanoate + CoA + H+ in the cytosol. 2-isopropylmalate synthase (EC 2.3.3.13), encoded by k141_739_1.
- 2-Isopropylmaleate + H2O <-> 3-Carboxy-3-hydroxy-4-methylpentanoate in the cytosol. 2-isopropylmalate hydratase (EC 4.2.1.33), encoded by k141_1142_4 or k141_1142_5 or k141_1352_176 or (k141_1142_4 and k141_1142_5) or (k141_1142_4 and k141_1352_176) or (k141_1142_5 and k141_1352_176) or (k141_127_2 and k141_127_3).
- 2-Oxoglutarate + L-Valine <-> 3-Methyl-2-oxobutanoate + L-Glutamate in the cytosol. Valine transaminase (EC 2.6.1.42, 2.6.1.6), encoded by k141_164_2 or k141_822_52.
- 3-Methyl-2-oxobutanoate + L-Alanine <-> Pyruvate + L-Valine in the cytosol. Valine-pyruvate aminotransferase (EC 2.6.1.66), encoded by k141_1005_2 or k141_1352_154 or k141_581_1.
- 2-Oxobutanoate + H+ + Pyruvate -> (S)-2-Aceto-2-hydroxybutanoate + CO2 in the cytosol. 2-aceto-2-hydroxybutanoate synthase (EC 2.2.1.6), encoded by k141_593_2 or k141_593_3 or (k141_593_2 and k141_593_3).
- (S)-2-Aceto-2-hydroxybutanoate + H+ + NADPH <-> (R)-2,3-Dihydroxy-3-methylpentanoate + NADP+ in the cytosol. Ketol-acid reductoisomerase (2-Acetolactate) (EC 1.1.1.86), encoded by k141_1278_1 or k141_593_4.
- (R)-2,3-Dihydroxy-3-methylpentanoate -> (S)-3-Methyl-2-oxopentanoate + H2O in the cytosol. Dihydroxy-acid dehydratase (2,3-dihydroxy-3-methylpentanoate) (EC 4.2.1.9), encoded by k141_730_1.
- 2-Oxoglutarate + L-Isoleucine <-> (S)-3-Methyl-2-oxopentanoate + L-Glutamate in the cytosol. Isoleucine transaminase (EC 2.6.1.42), encoded by k141_164_2 or k141_822_52.
- 2-Oxoglutarate + L-Leucine <-> 4-Methyl-2-oxopentanoate + L-Glutamate in the cytosol. Leucine transaminase (EC 2.6.1.42, 2.6.1.6, 2.6.1.67), encoded by k141_164_2 or k141_822_52.
- 4-Methyl-2-oxopentanoate + L-Glutamate -> 2-Oxoglutarate + L-Leucine in the cytosol. Leucine transaminase (irreversible) (EC 2.6.1.42, 2.6.1.6, 2.6.1.67), encoded by k141_1121_1.
- H+ + 2 Pyruvate -> (S)-2-Acetolactate + CO2 in the cytosol. Acetolactate synthase (EC 2.2.1.6), encoded by k141_180_1 or k141_593_2 or k141_593_3 or (k141_593_2 and k141_593_3).
- (R)-2,3-Dihydroxy-3-methylbutanoate + NADP+ <-> (S)-2-Acetolactate + H+ + NADPH in the cytosol. Ketol-acid reductoisomerase (2,3-dihydroxy-3-methylbutanoate) (EC 1.1.1.383, 1.1.1.86), encoded by k141_1278_1 or k141_593_4.
- 2 methylbutyraldehyde + NADH <-> H+ + Isobutanol + NAD+ in the cytosol. IBHH, encoded by k141_1261_40 or k141_654_33.
- 3-Carboxy-2-hydroxy-4-methylpentanoate + NAD+ -> 3-Carboxy-4-methyl-2-oxopentanoate + H+ + NADH in the cytosol. 3-isopropylmalate dehydrogenase (EC 1.1.1.85), encoded by k141_1142_3 or k141_1352_177.
- 3-Carboxy-4-methyl-2-oxopentanoate + H+ -> 4-Methyl-2-oxopentanoate + CO2 in the cytosol. 2-Oxo-4-methyl-3-carboxypentanoate decarboxylation (EC 1.1.1.85), encoded by k141_1142_3 or k141_1352_177 or k141_822_52 (can also be spontaneous).
- 3-Carboxy-2-hydroxy-4-methylpentanoate <-> 2-Isopropylmaleate + H2O in the cytosol. 3-isopropylmalate dehydratase (EC 4.2.1.33), encoded by k141_1142_5 or k141_1352_176 or (k141_1142_4 and k141_1142_5) or (k141_1142_4 and k141_1352_176) or (k141_1142_5 and k141_1352_176) or (k141_127_2 and k141_127_3).
- 3-Methylbutanoic acid + ATP + CoA -> AMP + Isovaleryl-CoA + Diphosphate in the cytosol. Isovaleryl CoA synthetase, encoded by k141_1124_2.
- 2-Methyl-3-oxopropanoate + CoA + NAD+ -> CO2 + NADH + Propanoyl-CoA in the cytosol. Methylmalonate semialdehyde dehydrogenase (EC 1.2.1.27), no gene assigned.
- L-Threonine -> 2-Oxobutanoate + Ammonium in the cytosol. L-threonine deaminase (EC 4.3.1.19), encoded by k141_1248_55 or k141_180_1 or k141_593_2 or k141_593_3 or k141_834_1 or k141_851_2.
- 2-Oxobutanoate + Hydroxy ethyl Thiamin diphosphate -> (S)-2-Aceto-2-hydroxybutanoate + Thiamine diphosphate in the cytosol. Isoleucine biosynthesi step i, encoded by k141_593_2 or (k141_593_2 and k141_593_3).

Genes: k141_593_2, k141_593_3, k141_180_1, k141_730_1, k141_1261_40, k141_654_33, k141_164_2, k141_822_52, k141_1142_3, k141_1352_177, k141_1142_5, k141_1352_176, k141_1142_4, k141_127_2, k141_127_3, k141_739_1, k141_1124_2, k141_1278_1, k141_593_4, k141_1121_1, k141_1248_55, k141_834_1, k141_851_2, k141_1005_2, k141_1352_154, k141_581_1